KBase model GCF_000023125.1: Streptomycin biosynthesis
Organism: Dyadobacter fermentans DSM 18053
7 reactions and 22 genes.
The model file names no subsystems; reactions are grouped by the subsystem or pathway that their identifiers have in BiGG, VMH, KEGG or MetaCyc, so a group may be only a fragment of its pathway.

1. dTTP:alpha-D-glucose-1-phosphate thymidylyltransferase, EC 2.7.7.24
   Glucose-1-phosphate + TTP <-> PPi + dTDPglucose  (cytosol)
   Genes: DFER_RS14310 and DFER_RS16195
   KEGG R02328

2. dTDPglucose 4,6-hydro-lyase, EC 4.2.1.46
   dTDPglucose -> H2O + dTDP-4-oxo-6-deoxy-D-glucose  (cytosol)
   Genes: DFER_RS14305 and DFER_RS17505 and DFER_RS00310 and DFER_RS22865 and DFER_RS22915
   KEGG R06513

3. dTDP-4-dehydro-6-deoxy-D-glucose 3,5-epimerase, EC 5.1.3.13
   dTDP-4-oxo-6-deoxy-D-glucose <-> dTDP-4-oxo-L-rhamnose  (cytosol)
   Genes: DFER_RS14650 and DFER_RS19555
   KEGG R06514

4. dTDP-6-deoxy-L-mannose:NADP+ 4-oxidoreductase, EC 1.1.1.133
   NADP + dTDP-rhamnose <-> NADPH + H+ + dTDP-4-oxo-L-rhamnose  (cytosol)
   Genes: DFER_RS15960 and DFER_RS00220
   KEGG R02777

5. 1D-myo-Inositol 3-phosphate phosphohydrolase, EC 3.1.3.25
   H2O + Inositol 3-phosphate -> Phosphate + L-Inositol  (cytosol)
   Genes: DFER_RS24890
   KEGG R01187

6. myo-Inositol:NAD+ 2-oxidoreductase, EC 1.1.1.18
   NAD + L-Inositol <-> NADH + H+ + 2-Inosose  (cytosol)
   Genes: DFER_RS22115 and DFER_RS20065 and DFER_RS15655 and DFER_RS25190 and DFER_RS15680 and DFER_RS28335 and DFER_RS28440 and DFER_RS22355
   KEGG R01183

7. ATP:D-glucose 6-phosphotransferase, EC 2.7.1.1, 2.7.1.2
   ATP + D-Glucose <-> ADP + H+ + D-glucose-6-phosphate  (cytosol)
   Genes: DFER_RS19695 and DFER_RS15840
   KEGG R00299

Genes: DFER_RS14650, DFER_RS19555, DFER_RS14305, DFER_RS17505, DFER_RS00310, DFER_RS22865, DFER_RS22915, DFER_RS22115, DFER_RS20065, DFER_RS15655, DFER_RS25190, DFER_RS15680, DFER_RS28335, DFER_RS28440, DFER_RS22355, DFER_RS14310, DFER_RS16195, DFER_RS24890, DFER_RS19695, DFER_RS15840, DFER_RS15960, DFER_RS00220